gmx (ericamanga/SoybeanSeedModel): genome-scale metabolic model of an organism or community that the file does not name
File SoyGEM_correctGeneID.mat in the GitHub repository ericamanga/SoybeanSeedModel.

The model has 3001 reactions, 2812 metabolites and 6127 genes. Metabolites by compartment: cytosol 2291, plastid 290, mitochondrion 137, peroxisome 74, vacuole 20.
The model file names no subsystems; reactions are grouped by the subsystem or pathway that their identifiers have in BiGG, VMH, KEGG or MetaCyc, so a group may be only a fragment of its pathway.

Subsystems (reactions, genes):
- Reactions with no subsystem: 2691, 6127
- Transport: 226, 0
- Exchange and demand reactions: 84, 0